One carbon pool by folate - Escherichia coli BL21-Gold(DE3)pLysS AG
KEGG pathway ebd00670
Organism: Escherichia coli BL21-Gold(DE3)pLysS AG (Prokaryotes > Bacteria > Enterobacteria > Escherichia)
Projected from a reference pathway through KEGG orthologs, so not all of it need apply to this organism.
Class: Metabolism > Metabolism of cofactors and vitamins

Betaine biosynthesis, choline => betaine (module M00555, complete in this genome):
1. Choline => Betaine aldehyde. Choline + Acceptor <=> Betaine aldehyde + Reduced acceptor (R01025, EC 1.1.99.1). Catalysed by choline dehydrogenase: ECBD_3347.
2. Betaine aldehyde => Betaine. Betaine aldehyde + NAD+ + H2O <=> Betaine + NADH + 2 H+ (R02565, EC 1.2.1.8). Catalysed by betaine-aldehyde dehydrogenase: ECBD_3346. Alternatively: Betaine aldehyde + NADP+ + H2O <=> Betaine + NADPH + 2 H+ (R02566, EC 1.2.1.8). Catalysed by betaine-aldehyde dehydrogenase: ECBD_3346.

C1-unit interconversion, prokaryotes (module M00140, partly present):
1. Tetrahydrofolate <=> 5,10-Methylenetetrahydrofolate. 5,10-Methylenetetrahydrofolate + Glycine + H2O <=> Tetrahydrofolate + L-Serine (R00945, EC 2.1.2.1). Catalysed by glycine hydroxymethyltransferase: ECBD_1133.
2. 5,10-Methylenetetrahydrofolate <=> 5,10-Methenyltetrahydrofolate. 5,10-Methylenetetrahydrofolate + NADP+ <=> 5,10-Methenyltetrahydrofolate + NADPH (R01220, EC 1.5.1.5). Catalysed by methylenetetrahydrofolate dehydrogenase (NADP+) / methenyltetrahydrofolate cyclohydrolase: ECBD_3129.
3. 5,10-Methenyltetrahydrofolate <=> 10-Formyltetrahydrofolate. 5,10-Methenyltetrahydrofolate + H2O <=> 10-Formyltetrahydrofolate + H+ (R01655, EC 3.5.4.9). Catalysed by methylenetetrahydrofolate dehydrogenase (NADP+) / methenyltetrahydrofolate cyclohydrolase: ECBD_3129.
4. 10-Formyltetrahydrofolate <=> Tetrahydrofolate. Reaction R00943. No gene is listed for this step.

Further reactions:
* L-Methionine => S-Adenosyl-L-methionine. Orthophosphate + Diphosphate + S-Adenosyl-L-methionine <=> ATP + L-Methionine + H2O (R00177, EC 2.5.1.6). Catalysed by S-adenosylmethionine synthetase: ECBD_0798.
* 5-Methyltetrahydrofolate <=> Tetrahydrofolate. 5-Methyltetrahydrofolate + L-Homocysteine <=> Tetrahydrofolate + L-Methionine (R00946, EC 2.1.1.13). Catalysed by 5-methyltetrahydrofolate--homocysteine methyltransferase: ECBD_4018.
* Tetrahydrofolate <=> 5,10-Methylenetetrahydrofolate. [Protein]-S8-aminomethyldihydrolipoyllysine + Tetrahydrofolate <=> Dihydrolipoylprotein + 5,10-Methylenetetrahydrofolate + Ammonia (R04125, EC 2.1.2.10). Catalysed by glycine cleavage system T protein (aminomethyltransferase): ECBD_0832.
* 5,10-Methylenetetrahydrofolate <=> Dihydrofolate. dUMP + 5,10-Methylenetetrahydrofolate <=> Dihydrofolate + dTMP (R02101, EC 2.1.1.45). Catalysed by thymidylate synthase: ECBD_0898.
* Dihydrofolate <=> Tetrahydrofolate. Tetrahydrofolate + NAD+ <=> Dihydrofolate + NADH + H+ (R00936, EC 1.5.1.3). Catalysed by dihydrofolate reductase: ECBD_3567; dihydromonapterin reductase / dihydrofolate reductase: ECBD_2040.
* Dihydrofolate <=> Tetrahydrofolate. Tetrahydrofolate + NADP+ <=> Dihydrofolate + NADPH + H+ (R00939, EC 1.5.1.3). Catalysed by dihydrofolate reductase: ECBD_3567; dihydromonapterin reductase / dihydrofolate reductase: ECBD_2040.
* 5,10-Methylenetetrahydrofolate => 5-Methyltetrahydrofolate. 5-Methyltetrahydrofolate + NAD+ <=> 5,10-Methylenetetrahydrofolate + NADH + H+ (R07168, EC 1.5.1.54). Catalysed by methylenetetrahydrofolate reductase (NADH): ECBD_4082.
* 5,10-Methenyltetrahydrofolate => Folinic acid. Folinic acid <=> 5,10-Methenyltetrahydrofolate + H2O (R02300, EC 2.1.2.10). Catalysed by glycine cleavage system T protein (aminomethyltransferase): ECBD_0832.
* Folinic acid => 5,10-Methenyltetrahydrofolate. ATP + Folinic acid + H+ <=> ADP + Orthophosphate + 5,10-Methenyltetrahydrofolate (R02301, EC 6.3.3.2). Catalysed by 5-formyltetrahydrofolate cyclo-ligase: ECBD_0826.
* 5,10-Methenyltetrahydrofolate => Tetrahydrofolate. 5'-Phosphoribosylglycinamide + 5,10-Methenyltetrahydrofolate + H2O <=> 5'-Phosphoribosyl-N-formylglycinamide + Tetrahydrofolate (R04326, EC 2.1.2.2). Catalysed by phosphoribosylglycinamide formyltransferase 1: ECBD_1188.
* 10-Formyltetrahydrofolate => Tetrahydrofolate. 10-Formyltetrahydrofolate + H2O <=> Formate + Tetrahydrofolate (R00944, EC 3.5.1.10). Catalysed by formyltetrahydrofolate deformylase: ECBD_2390.
* 10-Formyltetrahydrofolate <=> Tetrahydrofolate. 10-Formyltetrahydrofolate + 5'-Phosphoribosylglycinamide <=> Tetrahydrofolate + 5'-Phosphoribosyl-N-formylglycinamide (R04325, EC 2.1.2.2). Catalysed by phosphoribosylglycinamide formyltransferase 1: ECBD_1188.
* 10-Formyltetrahydrofolate <=> Tetrahydrofolate. 10-Formyltetrahydrofolate + 1-(5'-Phosphoribosyl)-5-amino-4-imidazolecarboxamide <=> Tetrahydrofolate + 1-(5'-Phosphoribosyl)-5-formamido-4-imidazolecarboxamide (R04560, EC 2.1.2.3). Catalysed by phosphoribosylaminoimidazolecarboxamide formyltransferase / IMP cyclohydrolase: ECBD_4026.
* Folate => Tetrahydrofolate. Tetrahydrofolate + 2 NAD+ <=> Folate + 2 NADH + 2 H+ (R00937, EC 1.5.1.3). Catalysed by dihydrofolate reductase: ECBD_3567.
* Folate => Tetrahydrofolate. Tetrahydrofolate + 2 NADP+ <=> Folate + 2 NADPH + 2 H+ (R00940, EC 1.5.1.3). Catalysed by dihydrofolate reductase: ECBD_3567.
* Folate <=> Dihydrofolate. Dihydrofolate + NAD+ <=> Folate + NADH + H+ (R02235, EC 1.5.1.3). Catalysed by dihydrofolate reductase: ECBD_3567.
* Folate <=> Dihydrofolate. Dihydrofolate + NADP+ <=> Folate + NADPH + H+ (R02236, EC 1.5.1.3). Catalysed by dihydrofolate reductase: ECBD_3567.

Other genes on the map:
* ECBD_0834: glycine dehydrogenase [K00281; EC 1.4.4.2]
* ECBD_3503: dihydrolipoamide dehydrogenase [K00382; EC 1.8.1.4]
* ECBD_0833: glycine cleavage system H protein [K02437]

Modules complete in this genome:
* Tetrahydrofolate biosynthesis, GTP => THF (M00126)
* Betaine biosynthesis, choline => betaine (M00555)
* Glycine cleavage system (M00621)
